A KEGG organism pathway
Organism: Cereibacter sphaeroides 2.4.1 (Prokaryotes > Bacteria > Alphaproteobacteria > Cereibacter)
Derived from the reference map by orthology, which does not show that the pathway is active here.

Reaction sequence 1:
Step 1: D-Fructose 6-phosphate => D-Glucosamine 6-phosphate. L-Glutamine + D-Fructose 6-phosphate <=> L-Glutamate + D-Glucosamine 6-phosphate (R00768, EC 2.6.1.16). Catalysed by glutamine---fructose-6-phosphate transaminase (isomerizing): RSP_1447, glmS (RSP_2502).
Step 2: D-Glucosamine 6-phosphate => alpha-D-Glucosamine 1-phosphate. alpha-D-Glucosamine 1-phosphate <=> D-Glucosamine 6-phosphate (R02060, EC 5.4.2.10). Catalysed by phosphoglucosamine mutase: RSP_1863.
Step 3: alpha-D-Glucosamine 1-phosphate => N-Acetyl-alpha-D-glucosamine 1-phosphate. Acetyl-CoA + alpha-D-Glucosamine 1-phosphate <=> CoA + N-Acetyl-alpha-D-glucosamine 1-phosphate (R05332, EC 2.3.1.157). Catalysed by bifunctional UDP-N-acetylglucosamine pyrophosphorylase / glucosamine-1-phosphate N-acetyltransferase: glmU (RSP_2503).
Step 4: N-Acetyl-alpha-D-glucosamine 1-phosphate => UDP-N-acetyl-alpha-D-glucosamine. UTP + N-Acetyl-alpha-D-glucosamine 1-phosphate <=> Diphosphate + UDP-N-acetyl-alpha-D-glucosamine (R00416, EC 2.7.7.23). Catalysed by bifunctional UDP-N-acetylglucosamine pyrophosphorylase / glucosamine-1-phosphate N-acetyltransferase: glmU.
Step 5: UDP-N-acetyl-alpha-D-glucosamine => UDP-N-acetyl-3-(1-carboxyvinyl)-D-glucosamine. Phosphoenolpyruvate + UDP-N-acetyl-alpha-D-glucosamine <=> UDP-N-acetyl-3-(1-carboxyvinyl)-D-glucosamine + Orthophosphate (R00660, EC 2.5.1.7). Catalysed by UDP-N-acetylglucosamine 1-carboxyvinyltransferase: RSP_0633.
Step 6: UDP-N-acetyl-3-(1-carboxyvinyl)-D-glucosamine => UDP-N-acetylmuramate. UDP-N-acetylmuramate + NAD+ <=> UDP-N-acetyl-3-(1-carboxyvinyl)-D-glucosamine + NADH + H+ (R03191, EC 1.3.1.98). Catalysed by UDP-N-acetylmuramate dehydrogenase: murB (RSP_2110). Alternatively: UDP-N-acetylmuramate + NADP+ <=> UDP-N-acetyl-3-(1-carboxyvinyl)-D-glucosamine + NADPH + H+ (R03192, EC 1.3.1.98). Catalysed by UDP-N-acetylmuramate dehydrogenase: murB.

Reaction sequence 2:
Step 1: D-Glucose 1-phosphate => dTDP-glucose. dTTP + D-Glucose 1-phosphate <=> Diphosphate + dTDP-glucose (R02328, EC 2.7.7.24). Catalysed by glucose-1-phosphate thymidylyltransferase: rmlA_rfbA (RSP_3848).
Step 2: dTDP-glucose => dTDP-4-oxo-6-deoxy-D-glucose. dTDP-glucose <=> dTDP-4-oxo-6-deoxy-D-glucose + H2O (R06513, EC 4.2.1.46). Catalysed by dTDP-glucose 4,6-dehydratase: rffG_rfbB (RSP_3844).
Step 3: dTDP-4-oxo-6-deoxy-D-glucose <=> dTDP-4-dehydro-beta-L-rhamnose (R06514, EC 5.1.3.13). Catalysed by dTDP-4-dehydrorhamnose 3,5-epimerase: rfbC (RSP_0024), rfbC (RSP_3843).
Step 4: dTDP-4-dehydro-beta-L-rhamnose => dTDP-L-rhamnose. dTDP-L-rhamnose + NADP+ <=> dTDP-4-dehydro-beta-L-rhamnose + NADPH + H+ (R02777, EC 1.1.1.133). Catalysed by dTDP-4-dehydrorhamnose reductase: rmlD_rfbD (RSP_3845).

Reaction sequence 3:
Step 1: alpha-D-Glucose => alpha-D-Glucose 6-phosphate. ATP + alpha-D-Glucose <=> ADP + alpha-D-Glucose 6-phosphate (R01786, EC 2.7.1.2). Catalysed by glucokinase: glk (RSP_2875).
Step 2: alpha-D-Glucose 6-phosphate => D-Glucose 1-phosphate. D-Glucose 1-phosphate <=> alpha-D-Glucose 6-phosphate (R00959, EC 5.4.2.2). Catalysed by phosphoglucomutase: pgm (RSP_2883).
Step 3: D-Glucose 1-phosphate => UDP-glucose. UTP + D-Glucose 1-phosphate <=> Diphosphate + UDP-glucose (R00289, EC 2.7.7.9). Catalysed by UTP--glucose-1-phosphate uridylyltransferase: galU (RSP_1159), ugpG (RSP_2565).

Reaction sequence 4:
Step 1: UDP-glucose => UDP-glucuronate. UDP-glucose + H2O + 2 NAD+ <=> UDP-glucuronate + 2 NADH + 2 H+ (R00286, EC 1.1.1.22). Catalysed by UDPglucose 6-dehydrogenase: RSP_0653.
Step 2: UDP-glucuronate => UDP-D-xylose. UDP-glucuronate <=> UDP-D-xylose + CO2 (R01384, EC 4.1.1.35). Catalysed by UDP-glucuronate decarboxylase: RSP_0160, RSP_0514.
Step 3: UDP-D-xylose <=> UDP-L-arabinose. UDP-L-arabinose <=> UDP-D-xylose (R01473, EC 5.1.3.5). Catalysed by UDP-arabinose 4-epimerase: galE-2 (RSP_0159).

Reaction sequence 5:
Step 1: D-Fructose 6-phosphate <=> D-Mannose 6-phosphate. D-Mannose 6-phosphate <=> D-Fructose 6-phosphate (R00772, EC 5.3.1.8). Catalysed by mannose-1-phosphate guanylyltransferase / mannose-6-phosphate isomerase: xanB (RSP_0834), xanB (RSP_4053).
Step 2: D-Mannose 6-phosphate <=> D-Mannose 1-phosphate (R01818, EC 5.4.2.8). Catalysed by phosphomannomutase: manB (RSP_0835), noeK (RSP_4052).
Step 3: D-Mannose 1-phosphate => GDP-mannose. GTP + D-Mannose 1-phosphate <=> Diphosphate + GDP-mannose (R00885, EC 2.7.7.13). Catalysed by mannose-1-phosphate guanylyltransferase / mannose-6-phosphate isomerase: xanB.

Reaction sequence 6:
Step 1: GDP-mannose => GDP-4-dehydro-6-deoxy-D-mannose. GDP-mannose <=> GDP-4-dehydro-6-deoxy-D-mannose + H2O (R00888, EC 4.2.1.47). Catalysed by GDPmannose 4,6-dehydratase: gmd (RSP_4109).
Step 2: GDP-4-dehydro-6-deoxy-D-mannose => GDP-L-fucose. GDP-L-fucose + NADP+ <=> GDP-4-dehydro-6-deoxy-D-mannose + NADPH + H+ (R05692, EC 1.1.1.271). Catalysed by GDP-L-fucose synthase: wcaG (RSP_4108).

Reaction sequence 7 (genes listed for only part of it):
Step 1: D-Ribulose 5-phosphate => D-Arabinose 5-phosphate. D-Arabinose 5-phosphate <=> D-Ribulose 5-phosphate (R01530, EC 5.3.1.13). Catalysed by arabinose-5-phosphate isomerase: GutQ (RSP_1153).
Step 2: D-Arabinose 5-phosphate => 3-Deoxy-D-manno-octulosonate 8-phosphate. 3-Deoxy-D-manno-octulosonate 8-phosphate + Orthophosphate <=> Phosphoenolpyruvate + D-Arabinose 5-phosphate + H2O (R03254, EC 2.5.1.55). Catalysed by 2-dehydro-3-deoxyphosphooctonate aldolase (KDO 8-P synthase): RSP_3849.
Step 3: 3-Deoxy-D-manno-octulosonate 8-phosphate => 3-Deoxy-D-manno-octulosonate. Reaction R03350. No gene is listed for this step.
Step 4: 3-Deoxy-D-manno-octulosonate => CMP-3-deoxy-D-manno-octulosonate. CTP + 3-Deoxy-D-manno-octulosonate <=> Diphosphate + CMP-3-deoxy-D-manno-octulosonate (R03351, EC 2.7.7.38). Catalysed by 3-deoxy-manno-octulosonate cytidylyltransferase (CMP-KDO synthetase): kdsB (RSP_1160).

Reaction sequence 8 (genes listed for only part of it):
Step 1: 1,6-Anhydro-N-acetyl-beta-muramate => N-Acetylmuramic acid 6-phosphate. ATP + 1,6-Anhydro-N-acetyl-beta-muramate + H2O <=> ADP + N-Acetylmuramic acid 6-phosphate (R12755, EC 2.7.1.170). Catalysed by anhydro-N-acetylmuramic acid kinase: RSP_6056.
Step 2: N-Acetylmuramic acid 6-phosphate => N-Acetylmuramate. Reaction R11785. No gene is listed for this step.
Step 3: N-Acetylmuramate => N-Acetylmuramic acid alpha-1-phosphate. N-Acetylmuramate + ATP <=> N-Acetylmuramic acid alpha-1-phosphate + ADP (R11024, EC 2.7.1.221). Catalysed by N-acetylmuramate 1-kinase: RSP_1523.
Step 4: N-Acetylmuramic acid alpha-1-phosphate => UDP-N-acetylmuramate. N-Acetylmuramic acid alpha-1-phosphate + UTP <=> UDP-N-acetylmuramate + Diphosphate (R11025, EC 2.7.7.99). Catalysed by N-acetyl-alpha-D-muramate 1-phosphate uridylyltransferase: RSP_1524.

Further reactions:
D-Glucose 1-phosphate => CDP-glucose. CTP + D-Glucose 1-phosphate <=> Diphosphate + CDP-glucose (R00956, EC 2.7.7.33). Catalysed by glucose-1-phosphate cytidylyltransferase: RSP_1538.
CDP-3,6-dideoxy-D-glucose <=> CDP-3,6-dideoxy-D-mannose (R04266, EC 5.1.3.10). Catalysed by CDP-paratose 2-epimerase: RSP_0519.
UDP-glucuronate <=> UDP-D-galacturonate (R01385, EC 5.1.3.6). Catalysed by UDP-glucuronate 4-epimerase: RSP_3926.
UDP-glucose <=> UDP-alpha-D-galactose (R00291, EC 5.1.3.2). Catalysed by UDP-glucose 4-epimerase: RSP_0652, RSP_3989.
D-Glucose 1-phosphate => ADP-glucose. ATP + D-Glucose 1-phosphate <=> Diphosphate + ADP-glucose (R00948, EC 2.7.7.27). Catalysed by glucose-1-phosphate adenylyltransferase: glgC (RSP_2227), glgC1 (RSP_2886).
dTDP-6-deoxy-beta-L-talose <=> dTDP-L-rhamnose (R10279, EC 5.1.3.25). Catalysed by dTDP-L-rhamnose 4-epimerase: RSP_0520.
alpha-D-Glucose 6-phosphate <=> D-Fructose 6-phosphate (R13199, EC 5.3.1.9). Catalysed by glucose-6-phosphate isomerase: pgi (RSP_2736).
UDP-glucose => UDP-6-sulfoquinovose. UDP-glucose + Sulfite <=> UDP-6-sulfoquinovose + H2O (R05775, EC 3.13.1.1). Catalysed by UDP-sulfoquinovose synthase: sqdB (RSP_2569).
N-Acetyl-D-glucosamine => N-Acetyl-alpha-D-glucosamine 1-phosphate. N-Acetyl-D-glucosamine + ATP <=> N-Acetyl-alpha-D-glucosamine 1-phosphate + ADP (R08968, EC 2.7.1.162, 2.7.1.-). Catalysed by N-acetylmuramate 1-kinase: RSP_1523.
D-Fructose => D-Fructose 6-phosphate. ATP + D-Fructose <=> ADP + D-Fructose 6-phosphate (R00760, EC 2.7.1.4). Catalysed by fructokinase: RSP_2257.

Name of this pathway: Biosynthesis of nucleotide sugars - Cereibacter sphaeroides 2.4.1
KEGG pathway rsp01250
Class: Pathway map

Modules complete in this genome:
UDP-Glc biosynthesis, Glc => UDP-Glc (M00549)
dTDP-L-Rha biosynthesis, Glc-1P => dTDP-L-Rha (M00793)
UDP-GlcNAc biosynthesis, prokaryotes, Fru-6P => UDP-GlcNAc (M00909)
UDP-MurNAc biosynthesis, Fru-6P => UDP-MurNAc (M00995)
GDP-L-Fuc biosynthesis, GDP-Man => GDP-L-Fuc (M01016)
UDP-Xyl/L-Ara biosynthesis, UDP-Glc => UDP-Xyl => UDP-L-Ala (M00997)
UDP-GlcA/GalA biosynthesis, UDP-Glc => UDP-GlcA => UDP-GalA (M00999)
GDP-Man biosynthesis, Fru-6P => GDP-Man (M01000)
